Pathway: Aminoacyl-tRNA biosynthesis - Devosia sp. D6-9
KEGG pathway devd00970
Organism: Devosia sp. D6-9 (Prokaryotes > Bacteria > Alphaproteobacteria > Devosia)
Projected from a reference pathway through KEGG orthologs, so not all of it need apply to this organism.
Only part of this genome's gene assignments is listed here.
Class: Genetic Information Processing > Translation

## Reactions
L-Alanine => L-Alanyl-tRNA. ATP + L-Alanine + tRNA(Ala) <=> AMP + Diphosphate + L-Alanyl-tRNA (R03038, EC 6.1.1.7). Catalysed by alanyl-tRNA synthetase: alaS (GHV40_08425).
L-Asparaginyl-tRNA(Asn) => L-Aspartyl-tRNA(Asn). L-Asparaginyl-tRNA(Asn) + L-Glutamate + Orthophosphate + ADP <=> L-Aspartyl-tRNA(Asn) + L-Glutamine + ATP + H2O (R04212, EC 6.3.5.6). Catalysed by aspartyl-tRNA(Asn)/glutamyl-tRNA(Gln) amidotransferase subunit A: gatA (GHV40_09540); aspartyl-tRNA(Asn)/glutamyl-tRNA(Gln) amidotransferase subunit B: gatB (GHV40_09575); aspartyl-tRNA(Asn)/glutamyl-tRNA(Gln) amidotransferase subunit C: gatC (GHV40_09525).
Glutaminyl-tRNA => L-Glutamyl-tRNA(Gln). Glutaminyl-tRNA + L-Glutamate + Orthophosphate + ADP <=> L-Glutamyl-tRNA(Gln) + L-Glutamine + ATP + H2O (R03905, EC 6.3.5.7). Catalysed by aspartyl-tRNA(Asn)/glutamyl-tRNA(Gln) amidotransferase subunit A: gatA; aspartyl-tRNA(Asn)/glutamyl-tRNA(Gln) amidotransferase subunit B: gatB; aspartyl-tRNA(Asn)/glutamyl-tRNA(Gln) amidotransferase subunit C: gatC.
Glycine => Glycyl-tRNA(Gly). ATP + Glycine + tRNA(Gly) <=> AMP + Diphosphate + Glycyl-tRNA(Gly) (R03654, EC 6.1.1.14). Catalysed by glycyl-tRNA synthetase alpha chain: GHV40_18370.
L-Histidine => L-Histidyl-tRNA(His). ATP + L-Histidine + tRNA(His) <=> AMP + Diphosphate + L-Histidyl-tRNA(His) (R03655, EC 6.1.1.21). Catalysed by histidyl-tRNA synthetase: GHV40_17010.
L-Phenylalanine => L-Phenylalanyl-tRNA(Phe). ATP + L-Phenylalanine + tRNA(Phe) <=> AMP + Diphosphate + L-Phenylalanyl-tRNA(Phe) (R03660, EC 6.1.1.20). Catalysed by phenylalanyl-tRNA synthetase alpha chain: pheS (GHV40_21155).
L-Serine => L-Seryl-tRNA(Ser). ATP + L-Serine + tRNA(Ser) <=> AMP + Diphosphate + L-Seryl-tRNA(Ser) (R03662, EC 6.1.1.11). Catalysed by seryl-tRNA synthetase: serS (GHV40_11180).
L-Threonine => L-Threonyl-tRNA(Thr). ATP + L-Threonine + tRNA(Thr) <=> AMP + Diphosphate + L-Threonyl-tRNA(Thr) (R03663, EC 6.1.1.3). Catalysed by threonyl-tRNA synthetase: thrS (GHV40_08805).
L-Tryptophan => L-Tryptophanyl-tRNA(Trp). ATP + L-Tryptophan + tRNA(Trp) <=> AMP + Diphosphate + L-Tryptophanyl-tRNA(Trp) (R03664, EC 6.1.1.2). Catalysed by tryptophanyl-tRNA synthetase: trpS (GHV40_00240), trpS (GHV40_07885).
L-Aspartate => L-Aspartyl-tRNA(Asp). tRNA(Asp) + L-Aspartate + ATP <=> L-Aspartyl-tRNA(Asp) + Diphosphate + AMP (R05577, EC 6.1.1.12). Catalysed by aspartyl-tRNA synthetase: aspS (GHV40_09630).
L-Serine => L-Seryl-tRNA(Sec). ATP + L-Serine + tRNA(Sec) <=> AMP + Diphosphate + L-Seryl-tRNA(Sec) (R08218, EC 6.1.1.11). Catalysed by seryl-tRNA synthetase: serS.

## Other genes on the map
GHV40_14125: tRNA-Gln [K14223]
GHV40_03550: tRNA-Ile [K14227]
